Cysteine and methionine metabolism in Kosakonia sacchari SP1
Subsystem of KBase model GCF_000300455.3, a genome-scale metabolic model of Kosakonia sacchari SP1. It holds 22 reactions and 22 genes.
The model file names no subsystems; reactions are grouped by the subsystem or pathway that their identifiers have in BiGG, VMH, KEGG or MetaCyc, so a group may be only a fragment of its pathway.

- Acetyl-CoA + L-Serine → CoA + O-Acetyl-L-serine in the cytosol. acetyl-CoA:L-serine O-acetyltransferase (EC 2.3.1.30), encoded by cysE.
- H2S + O-Acetyl-L-serine → Acetate + L-Cysteine in the cytosol. O3-acetyl-L-serine:hydrogen-sulfide 2-amino-2-carboxyethyltransferase (EC 2.5.1.47, 2.5.1.65), encoded by cysK or (C813_RS40645 and cysM).
- L-Cysteine + O-Acetyl-L-homoserine ⇌ Acetate + H+ + Cystathionine in the cytosol. O-Acetyl-L-homoserine succinate-lyase (adding cysteine) (EC 2.5.1.48), encoded by metB.
- H2O + L-Cysteine → NH3 + Pyruvate + H+ + H2S in the cytosol. L-Cysteine hydrogen-sulfide-lyase (deaminating; pyruvate-forming) (EC 4.1.99.1, 4.4.1.1, 4.4.1.28), encoded by C813_RS27110 or metC.
- Homocysteine + 5-Methyltetrahydropteroyltri-L-glutamate ⇌ L-Methionine + Tetrahydropteroyltri-L-glutamate in the cytosol. 5-Methyltetrahydropteroyltri-L-glutamate:L-homocysteine S-methyltransferase (EC 2.1.1.14), encoded by metE.
- S-Adenosyl-L-methionine + Homocysteine ⇌ S-Adenosyl-homocysteine + L-Methionine + H+ in the cytosol. S-Adenosyl-L-methionine:L-homocysteine S-methyltransferase (EC 2.1.1.10), encoded by mmuM.
- H2O + S-Adenosyl-homocysteine ⇌ Adenine + S-Ribosylhomocysteine in the cytosol. S-Adenosyl-L-homocysteine homocysteinylribohydrolase (EC 3.2.2.9), encoded by mtnN.
- H2O + 5-Methylthioadenosine ⇌ Adenine + 5-Methylthio-D-ribose in the cytosol. Methylthioadenosine methylthioribohydrolase (EC 3.2.2.16, 3.2.2.9), encoded by mtnN.
- ATP + 5-Methylthio-D-ribose ⇌ ADP + H+ + methylthioribose-1-phosphate in the cytosol. ATP:S5-methyl-5-thio-D-ribose 1-phosphotransferase (EC 2.7.1.100), encoded by mtnK.
- methylthioribose-1-phosphate ⇌ methylthioribulose-1-phosphate in the cytosol. 5-Methylthio-5-deoxy-D-ribose-1-phosphate ketol-isomerase (EC 5.3.1.23), encoded by mtnA.
- methylthioribulose-1-phosphate → H2O + 2,3-diketo5-methylthio-1-phosphopentane in the cytosol. S-Methyl-5-thio-D-ribulose-1-phosphate hydro-lyase (EC 4.2.1.109), encoded by C813_RS39520.
- 2,3-diketo5-methylthio-1-phosphopentane ⇌ 2-Hydroxy-3-keto-5-methylthiopentenyl-1-phosphate in the cytosol. 2,3-diketo-5-methylthiopentyl-1-phosphate keto---enol-isomerase (EC 3.1.3.77, 5.3.2.5), encoded by mtnC.
- H2O + 2-Hydroxy-3-keto-5-methylthiopentenyl-1-phosphate → Phosphate + 1,2-dihydroxy-3-keto-5-methylthiopentene in the cytosol. 2-hydroxy-5-(methylthio)-3-oxopent-1-enyl phosphate phosphohydrolase (EC 3.1.3.77, 3.1.3.87), encoded by mtnC.
- O2 + 1,2-dihydroxy-3-keto-5-methylthiopentene → Formate + 2 H+ + 4-methylthio 2-oxobutyrate in the cytosol. 1,2-dihydroxy-5-(methylthio)pent-1-en-3-one:oxygen oxidoreductase (formate-forming) (EC 1.13.11.54), encoded by C813_RS39530.
- L-Glutamate + 4-methylthio 2-oxobutyrate ⇌ 2-Oxoglutarate + L-Methionine in the cytosol. 2-keto-4-methylthiobutyrate transamination (EC 2.6.1.5, 2.6.1.57), encoded by C813_RS39515.
- H2O + ATP + L-Methionine → Phosphate + PPi + S-Adenosyl-L-methionine + H+ in the cytosol. ATP:L-methionine S-adenosyltransferase (EC 2.5.1.6), encoded by metK.
- S-Adenosyl-L-methionine + H+ → CO2 + S-Adenosylmethioninamine in the cytosol. S-adenosyl-L-methionine carboxy-lyase [(5-deoxy-5-adenosyl)(3-aminopropyl)methylsulfonium-forming] (EC 4.1.1.50), encoded by speD.
- Putrescine + S-Adenosylmethioninamine → H+ + 5-Methylthioadenosine + Spermidine in the cytosol. S-Adenosylmethioninamine:putrescine 3-aminopropyltransferase (EC 2.5.1.16), encoded by speE.
- H2O + L-Methionine + trdox ⇌ L-Methionine S-oxide + trdrd in the cytosol. L-methionine:oxidized-thioredoxin S-oxidoreductase (EC 1.8.4.13, 1.8.4.14), encoded by msrA.
- Homocysteine + 5-Methyltetrahydrofolate ⇌ L-Methionine + Tetrahydrofolate in the cytosol. 5-Methyltetrahydrofolate:L-homocysteine S-methyltransferase (EC 2.1.1.13), encoded by metH.
- Succinyl-CoA + L-Homoserine → CoA + O-Succinyl-L-homoserine in the cytosol. Succinyl-CoA:L-homoserine O-succinyltransferase (EC 2.3.1.46), encoded by metA.
- H2O + O-Succinyl-L-homoserine → NH3 + Succinate + H+ + 2-Oxobutyrate in the cytosol. O-Succinyl-L-homoserine succinate-lyase (deaminating; 2-oxobutanoate-forming) (EC 2.5.1.48, 4.3.1.-), encoded by metB.